Nucleotide salvage pathway in Cutibacterium acnes 6609
Subsystem of AGORA2 Cutibacterium acnes 6609, a genome-scale metabolic model of Cutibacterium acnes 6609, version 2.01. It holds 4 reactions and 7 genes.

1. Adenine Phosphoribosyltransferase (ADPT), EC 2.4.2.7, 2.4.2.8
   Adenine + 5-Phospho-alpha-D-ribose 1-diphosphate -> AMP + Diphosphate  (cytosol)
   Genes: TIB1ST10_RS05870 or WP_002517735.1

2. Guanine Phosphoribosyltransferase (GUAPRT), EC 2.4.2.22, 2.4.2.7, 2.4.2.8
   Guanine + 5-Phospho-alpha-D-ribose 1-diphosphate -> GMP + Diphosphate  (cytosol)
   Genes: TIB1ST10_RS01350 or TIB1ST10_RS03205

3. Hypoxanthine Phosphoribosyltransferase (Hypoxanthine) (HXPRT), EC 2.4.2.8
   Hypoxanthine + 5-Phospho-alpha-D-ribose 1-diphosphate -> IMP + Diphosphate  (cytosol)
   Genes: TIB1ST10_RS01350

4. uracil phosphoribosyltransferase (UPPRT), EC 2.4.2.9
   5-Phospho-alpha-D-ribose 1-diphosphate + uracil -> Diphosphate + UMP  (cytosol)
   Genes: (TIB1ST10_RS11025 or WP_002514629.1 or TIB1ST10_RS05020) and TIB1ST10_RS05020